Glutamate metabolism in Bifidobacterium longum NCC2705
Subsystem of Bifidobacterium longum NCC2705 (yash-yadav-official/Community_FastSL), a genome-scale metabolic model of Bifidobacterium longum NCC2705. It holds 6 reactions and 7 genes.

1. glutamate racemase (GLUR), EC 5.1.1.3
   D-Glutamate ⇌ L-glutamate(1-)  (cytoplasm)
   Genes: 206672.9.peg.93

2. L-Alanine Transaminase (ALATA_L), EC 2.6.1.2
   2-Oxoglutarate + L-alanine ⇌ L-glutamate(1-) + pyruvate  (cytoplasm)
   Genes: 206672.9.peg.411

3. Glutamine Synthetase (GLNS), EC 6.3.1.2
   ATP + L-glutamate(1-) + Ammonium → ADP + L-glutamine + H+ + phosphate  (cytoplasm)
   Genes: 206672.9.peg.151 or 206672.9.peg.783

4. L-Glutamate:NADP+ oxidoreductase (transaminating) (GLUOX), EC 1.4.1.13
   2 L-glutamate(1-) + NADP+ ⇌ 2-Oxoglutarate + L-glutamine + H+ + NADPH  (cytoplasm)
   Genes: 206672.9.peg.524 and 206672.9.peg.525

5. glutamate dehydrogenase (NADP) (GLUDy), EC 1.4.1.4
   L-glutamate(1-) + H2O + NADP+ ⇌ 2-Oxoglutarate + H+ + NADPH + Ammonium  (cytoplasm)
   Genes: 206672.9.peg.1363

6. glutamate synthase (NADPH) (GLUSy), EC 1.4.1.13
   2-Oxoglutarate + L-glutamine + H+ + NADPH → 2 L-glutamate(1-) + NADP+  (cytoplasm)
   Genes: 206672.9.peg.524 and 206672.9.peg.525

Genes: 206672.9.peg.411, 206672.9.peg.151, 206672.9.peg.783, 206672.9.peg.1363, 206672.9.peg.524, 206672.9.peg.525, 206672.9.peg.93